EMBL GEMs Bacteroides salanitronis DSM 18170: Cell Envelope Biosynthesis
Organism: Bacteroides salanitronis DSM 18170
114 reactions and 35 genes.
The model file names no subsystems; reactions are grouped by the subsystem or pathway that their identifiers have in BiGG, VMH, KEGG or MetaCyc, so a group may be only a fragment of its pathway.

1. 3-oxoacyl-[acyl-carrier-protein] reductase (n-C4:0), EC 1.1.1.100
   Acetoacetyl-ACP + H+ + NADPH ⇌ (3R)-3-Hydroxyacyl-[acyl-carrier protein] + NADP+  (cytosol)
   Genes: WP_013618874.1 or WP_013619168.1

2. 3-hydroxyacyl-[acyl-carrier-protein] dehydratase (n-C4:0), EC 4.2.1.58
   (3R)-3-Hydroxyacyl-[acyl-carrier protein] → But-2-enoyl-[acyl-carrier protein] + H2O  (cytosol)

3. Enoyl-[acyl-carrier-protein] reductase (NADH) (n-C4:0), EC 2.3.1.-
   But-2-enoyl-[acyl-carrier protein] + H+ + NADH → Butyryl-ACP (n-C4:0ACP) + NAD+  (cytosol)
   Genes: WP_013617658.1 or WP_013619479.1

4. 3-oxoacyl-[acyl-carrier-protein] synthase (n-C6:0), EC 2.3.1.86
   Butyryl-ACP (n-C4:0ACP) + H+ + Malonyl-[acyl-carrier protein] → 3-Oxohexanoyl-[acyl-carrier protein] + Acyl carrier protein + CO2  (cytosol)
   Genes: WP_013618212.1 or WP_013619163.1 or WP_041584043.1

5. 3-oxoacyl-[acyl-carrier-protein] reductase (n-C6:0), EC 2.3.1.86
   3-Oxohexanoyl-[acyl-carrier protein] + H+ + NADPH ⇌ (R)-3-Hydroxyhexanoyl-[acyl-carrier protein] + NADP+  (cytosol)
   Genes: WP_013618874.1 or WP_013619168.1

6. 3-hydroxyacyl-[acyl-carrier-protein] dehydratase (n-C6:0), EC 4.2.1.59
   (R)-3-Hydroxyhexanoyl-[acyl-carrier protein] → H2O + Trans-Hex-2-enoyl-[acyl-carrier protein]  (cytosol)

7. Enoyl-[acyl-carrier-protein] reductase (NADH) (n-C6:0), EC 2.3.1.-
   H+ + NADH + Trans-Hex-2-enoyl-[acyl-carrier protein] → Hexanoyl-ACP (n-C6:0ACP) + NAD+  (cytosol)
   Genes: WP_013617658.1 or WP_013619479.1

8. 3-oxoacyl-[acyl-carrier-protein] synthase (n-C8:0), EC 2.3.1.86
   H+ + Hexanoyl-ACP (n-C6:0ACP) + Malonyl-[acyl-carrier protein] → 3-Oxooctanoyl-[acyl-carrier protein] + Acyl carrier protein + CO2  (cytosol)
   Genes: WP_013618212.1 or WP_013619163.1 or WP_041584043.1

9. 3-oxoacyl-[acyl-carrier-protein] reductase (n-C8:0), EC 2.3.1.86
   3-Oxooctanoyl-[acyl-carrier protein] + H+ + NADPH ⇌ (R)-3-Hydroxyoctanoyl-[acyl-carrier protein] + NADP+  (cytosol)
   Genes: WP_013618874.1 or WP_013619168.1

10. 3-hydroxyacyl-[acyl-carrier-protein] dehydratase (n-C8:0), EC 4.2.1.59
   (R)-3-Hydroxyoctanoyl-[acyl-carrier protein] → H2O + Trans-Oct-2-enoyl-[acyl-carrier protein]  (cytosol)

11. Enoyl-[acyl-carrier-protein] reductase (NADH) (n-C8:0), EC 2.3.1.-
   H+ + NADH + Trans-Oct-2-enoyl-[acyl-carrier protein] → NAD+ + Octanoyl-ACP (n-C8:0ACP)  (cytosol)
   Genes: WP_013617658.1 or WP_013619479.1

12. 3-oxoacyl-[acyl-carrier-protein] synthase (n-C10:0), EC 2.3.1.86
   H+ + Malonyl-[acyl-carrier protein] + Octanoyl-ACP (n-C8:0ACP) → 3-Oxodecanoyl-[acyl-carrier protein] + Acyl carrier protein + CO2  (cytosol)
   Genes: WP_013618212.1 or WP_013619163.1 or WP_041584043.1

13. 3-oxoacyl-[acyl-carrier-protein] reductase (n-C10:0), EC 2.3.1.86
   3-Oxodecanoyl-[acyl-carrier protein] + H+ + NADPH ⇌ (R)-3-Hydroxydecanoyl-[acyl-carrier protein] + NADP+  (cytosol)
   Genes: WP_013618874.1 or WP_013619168.1

14. 3-hydroxyacyl-[acyl-carrier-protein] dehydratase (n-C10:0), EC 4.2.1.59
   (R)-3-Hydroxydecanoyl-[acyl-carrier protein] → H2O + Trans-Dec-2-enoyl-[acyl-carrier protein]  (cytosol)

15. Enoyl-[acyl-carrier-protein] reductase (NADH) (n-C10:0), EC 2.3.1.-
   H+ + NADH + Trans-Dec-2-enoyl-[acyl-carrier protein] → Decanoyl-ACP (n-C10:0ACP) + NAD+  (cytosol)
   Genes: WP_013617658.1 or WP_013619479.1

16. 3-oxoacyl-[acyl-carrier-protein] synthase (n-C12:0), EC 2.3.1.86
   Decanoyl-ACP (n-C10:0ACP) + H+ + Malonyl-[acyl-carrier protein] → 3-Oxododecanoyl-[acyl-carrier protein] + Acyl carrier protein + CO2  (cytosol)
   Genes: WP_013618212.1 or WP_013619163.1 or WP_041584043.1

17. 3-oxoacyl-[acyl-carrier-protein] reductase (n-C12:0), EC 2.3.1.86
   3-Oxododecanoyl-[acyl-carrier protein] + H+ + NADPH ⇌ (R)-3-Hydroxydodecanoyl-[acyl-carrier protein] + NADP+  (cytosol)
   Genes: WP_013618874.1 or WP_013619168.1

18. 3-hydroxyacyl-[acyl-carrier-protein] dehydratase (n-C12:0), EC 4.2.1.59
   (R)-3-Hydroxydodecanoyl-[acyl-carrier protein] → H2O + Trans-Dodec-2-enoyl-[acyl-carrier protein]  (cytosol)

19. Enoyl-[acyl-carrier-protein] reductase (NADH) (n-C12:0), EC 2.3.1.-
   H+ + NADH + Trans-Dodec-2-enoyl-[acyl-carrier protein] → Dodecanoyl-ACP (n-C12:0ACP) + NAD+  (cytosol)
   Genes: WP_013617658.1 or WP_013619479.1

20. 3-oxoacyl-[acyl-carrier-protein] synthase (n-C14:0), EC 2.3.1.86
   Dodecanoyl-ACP (n-C12:0ACP) + H+ + Malonyl-[acyl-carrier protein] → 3-Oxotetradecanoyl-[acyl-carrier protein] + Acyl carrier protein + CO2  (cytosol)
   Genes: WP_013618212.1 or WP_013619163.1 or WP_041584043.1

21. 3-oxoacyl-[acyl-carrier-protein] reductase (n-C14:0), EC 2.3.1.86
   3-Oxotetradecanoyl-[acyl-carrier protein] + H+ + NADPH ⇌ (R)-3-Hydroxytetradecanoyl-[acyl-carrier protein] + NADP+  (cytosol)
   Genes: WP_013618874.1 or WP_013619168.1

22. 3-hydroxyacyl-[acyl-carrier-protein] dehydratase (n-C14:0), EC 4.2.1.59
   (R)-3-Hydroxytetradecanoyl-[acyl-carrier protein] → H2O + Trans-Tetradec-2-enoyl-[acyl-carrier protein]  (cytosol)

23. Enoyl-[acyl-carrier-protein] reductase (NADH) (n-C14:0), EC 2.3.1.-
   H+ + NADH + Trans-Tetradec-2-enoyl-[acyl-carrier protein] → Myristoyl-ACP (n-C14:0ACP) + NAD+  (cytosol)
   Genes: WP_013617658.1 or WP_013619479.1

24. 3-oxoacyl-[acyl-carrier-protein] synthase (n-C16:0), EC 2.3.1.86
   H+ + Malonyl-[acyl-carrier protein] + Myristoyl-ACP (n-C14:0ACP) → 3-Oxohexadecanoyl-[acyl-carrier protein] + Acyl carrier protein + CO2  (cytosol)
   Genes: WP_013618212.1 or WP_013619163.1 or WP_041584043.1

25. 3-oxoacyl-[acyl-carrier-protein] reductase (n-C16:0), EC 2.3.1.86
   3-Oxohexadecanoyl-[acyl-carrier protein] + H+ + NADPH ⇌ R-3-hydroxypalmitoyl-[acyl-carrier protein] + NADP+  (cytosol)
   Genes: WP_013618874.1 or WP_013619168.1

26. 3-hydroxyacyl-[acyl-carrier-protein] dehydratase (n-C16:0), EC 4.2.1.59
   R-3-hydroxypalmitoyl-[acyl-carrier protein] → H2O + Trans-Hexadec-2-enoyl-[acyl-carrier protein]  (cytosol)

27. Enoyl-[acyl-carrier-protein] reductase (NADH) (n-C16:0), EC 1.3.1.9
   H+ + NADH + Trans-Hexadec-2-enoyl-[acyl-carrier protein] → NAD+ + Palmitoyl-ACP (n-C16:0ACP)  (cytosol)
   Genes: WP_013617658.1 or WP_013619479.1

28. 3-oxoacyl-[acyl-carrier-protein] synthase (n-C18:0), EC 2.3.1.41
   H+ + Malonyl-[acyl-carrier protein] + Palmitoyl-ACP (n-C16:0ACP) → 3-Oxooctadecanoyl-[acyl-carrier protein] + Acyl carrier protein + CO2  (cytosol)
   Genes: WP_013618212.1 or WP_013619163.1 or WP_041584043.1

29. 3-oxoacyl-[acyl-carrier-protein] reductase (n-C18:0), EC 1.1.1.100
   3-Oxooctadecanoyl-[acyl-carrier protein] + H+ + NADPH ⇌ (R)-3-Hydroxyoctadecanoyl-[acyl-carrier protein] + NADP+  (cytosol)
   Genes: WP_013618874.1 or WP_013619168.1

30. 3-hydroxyacyl-[acyl-carrier-protein] dehydratase (n-C18:0), EC 4.2.1.61
   (R)-3-Hydroxyoctadecanoyl-[acyl-carrier protein] → H2O + Trans-octadec-2-enoyl-[acyl-carrier protein]  (cytosol)

31. Enoyl-[acyl-carrier-protein] reductase (NADH) (n-C18:0), EC 1.3.1.9
   H+ + NADH + Trans-octadec-2-enoyl-[acyl-carrier protein] → NAD+ + Octadecanoyl-ACP (n-C18:0ACP)  (cytosol)
   Genes: WP_013617658.1 or WP_013619479.1

32. Enoyl-[acyl-carrier-protein] reductase (NADPH) (n-C18:0), EC 1.3.1.10
   H+ + NADPH + Trans-octadec-2-enoyl-[acyl-carrier protein] → NADP+ + Octadecanoyl-ACP (n-C18:0ACP)  (cytosol)
   Genes: WP_013617658.1

33. Acyl-[acyl-carrier-protein] synthetase (n-C14:0), EC 6.2.1.20
   Acyl carrier protein + ATP + Tetradecanoate (n-C14:0) → AMP + Myristoyl-ACP (n-C14:0ACP) + Diphosphate  (cytosol)
   Genes: WP_013616977.1

34. Acyl-[acyl-carrier-protein] synthetase  (n-C14:1), EC 6.2.1.20
   Acyl carrier protein + ATP + Tetradecenoate (n-C14:1) → AMP + Diphosphate + Cis-tetradec-7-enoyl-[acyl-carrier protein] (n-C14:1)  (cytosol)
   Genes: WP_013616977.1

35. 3-oxoacyl-[acyl-carrier-protein] synthase (n-C16:1), EC 2.3.1.41
   H+ + Malonyl-[acyl-carrier protein] + Cis-tetradec-7-enoyl-[acyl-carrier protein] (n-C14:1) → 3-oxo-cis-palm-9-eoyl-[acyl-carrier protein] + Acyl carrier protein + CO2  (cytosol)
   Genes: WP_013618212.1 or WP_013619163.1 or WP_041584043.1

36. 3-oxoacyl-[acyl-carrier-protein] reductase (n-C16:1), EC 1.1.1.100
   3-oxo-cis-palm-9-eoyl-[acyl-carrier protein] + H+ + NADPH → (R)-3-hydroxy-cis-palm-9-eoyl-[acyl-carrier protein] + NADP+  (cytosol)
   Genes: WP_013618874.1 or WP_013619168.1

37. 3-hydroxyacyl-[acyl-carrier-protein] dehydratase (n-C16:1), EC 4.2.1.61
   (R)-3-hydroxy-cis-palm-9-eoyl-[acyl-carrier protein] → H2O + Trans-3-cis-9-palmitoleoyl-[acyl-carrier protein]  (cytosol)

38. Enoyl-[acyl-carrier-protein] reductase (NADH) (n-C16:1), EC 1.3.1.9
   H+ + NADH + Trans-3-cis-9-palmitoleoyl-[acyl-carrier protein] → Cis-hexadec-9-enoyl-[acyl-carrier protein] (n-C16:1) + NAD+  (cytosol)
   Genes: WP_013617658.1 or WP_013619479.1

39. 3-oxoacyl-[acyl-carrier-protein] synthase (n-C18:1), EC 2.3.1.179
   H+ + Cis-hexadec-9-enoyl-[acyl-carrier protein] (n-C16:1) + Malonyl-[acyl-carrier protein] → 3-oxo-cis-vacc-11-enoyl-[acyl-carrier protein] + Acyl carrier protein + CO2  (cytosol)
   Genes: WP_013618212.1 or WP_013619163.1 or WP_041584043.1

40. 3-oxoacyl-[acyl-carrier-protein] reductase (n-C18:1), EC 1.1.1.100
   3-oxo-cis-vacc-11-enoyl-[acyl-carrier protein] + H+ + NADPH → (R)-3-hydroxy-cis-vacc-11-enoyl-[acyl-carrier protein] + NADP+  (cytosol)
   Genes: WP_013618874.1 or WP_013619168.1

41. 3-hydroxyacyl-[acyl-carrier-protein] dehydratase (n-C18:1), EC 4.2.1.61
   (R)-3-hydroxy-cis-vacc-11-enoyl-[acyl-carrier protein] → H2O + Trans-3-cis-11-vacceoyl-[acyl-carrier protein]  (cytosol)

42. Enoyl-[acyl-carrier-protein] reductase (NADH) (n-C18:1), EC 1.3.1.9
   H+ + NADH + Trans-3-cis-11-vacceoyl-[acyl-carrier protein] → NAD+ + Cis-octadec-11-enoyl-[acyl-carrier protein] (n-C18:1)  (cytosol)
   Genes: WP_013617658.1 or WP_013619479.1

43. Enoyl-[acyl-carrier-protein] reductase (NADPH) (n-C18:1), EC 1.3.1.10
   H+ + NADPH + Trans-3-cis-11-vacceoyl-[acyl-carrier protein] → NADP+ + Cis-octadec-11-enoyl-[acyl-carrier protein] (n-C18:1)  (cytosol)
   Genes: WP_013617658.1

44. Acyl-[acyl-carrier-protein] synthetase  (n-C16:0), EC 6.2.1.20
   Acyl carrier protein + ATP + Hexadecanoate (n-C16:0) → AMP + Palmitoyl-ACP (n-C16:0ACP) + Diphosphate  (cytosol)
   Genes: WP_013616977.1

45. Acyl-[acyl-carrier-protein] synthetase  (n-C16:1)
   Acyl carrier protein + ATP + Hexadecenoate (n-C16:1) → AMP + Cis-hexadec-9-enoyl-[acyl-carrier protein] (n-C16:1) + Diphosphate  (cytosol)
   Genes: WP_013616977.1

46. Acyl-[acyl-carrier-protein] synthetase  (n-C18:1)
   Acyl carrier protein + ATP + Octadecenoate (n-C18:1) → AMP + Cis-octadec-11-enoyl-[acyl-carrier protein] (n-C18:1) + Diphosphate  (cytosol)
   Genes: WP_013616977.1

47. Acyl-[acyl-carrier-protein] synthetase  (n-C18:0), EC 6.2.1.20
   Acyl carrier protein + ATP + Octadecanoate (n-C18:0) → AMP + Octadecanoyl-ACP (n-C18:0ACP) + Diphosphate  (cytosol)
   Genes: WP_013616977.1

48. Acyl-[acyl-carrier-protein] synthetase  (n-C12:0), EC 6.2.1.
   Acyl carrier protein + ATP + Dodecanoate (n-C12:0) → AMP + Dodecanoyl-ACP (n-C12:0ACP) + Diphosphate  (cytosol)
   Genes: WP_013616977.1

49. Acyl-[acyl-carrier-protein] synthetase  (n-C10:0), EC 6.2.1.20
   Acyl carrier protein + ATP + Decanoate (n-C10:0) → AMP + Decanoyl-ACP (n-C10:0ACP) + Diphosphate  (cytosol)
   Genes: WP_013616977.1

50. Acyl-[acyl-carrier-protein] synthetase  (n-C8:0), EC 6.2.1.
   Acyl carrier protein + ATP + Octanoate (n-C8:0) → AMP + Octanoyl-ACP (n-C8:0ACP) + Diphosphate  (cytosol)
   Genes: WP_013616977.1

51. Enoyl-[acyl-carrier-protein] reductase (NADPH) (n-C16:1), EC 1.3.1.10
   H+ + NADPH + Trans-3-cis-9-palmitoleoyl-[acyl-carrier protein] → Cis-hexadec-9-enoyl-[acyl-carrier protein] (n-C16:1) + NADP+  (cytosol)
   Genes: WP_013617658.1

52. Fatty-acyl-ACP hydrolase, EC 3.1.2.14
   H2O + Cis-tetradec-7-enoyl-[acyl-carrier protein] (n-C14:1) → Acyl carrier protein + H+ + Tetradecenoate (n-C14:1)  (cytosol)

53. Enoyl-[acyl-carrier-protein] reductase (NADPH) (n-C16:0), EC 1.3.1.10
   H+ + NADPH + Trans-Hexadec-2-enoyl-[acyl-carrier protein] → NADP+ + Palmitoyl-ACP (n-C16:0ACP)  (cytosol)
   Genes: WP_013617658.1

54. Enoyl-[acyl-carrier-protein] reductase (NADPH) (n-C14:0), EC 2.3.1.86
   H+ + NADPH + Trans-Tetradec-2-enoyl-[acyl-carrier protein] → Myristoyl-ACP (n-C14:0ACP) + NADP+  (cytosol)
   Genes: WP_013617658.1

55. Enoyl-[acyl-carrier-protein] reductase (NADPH) (n-C12:0), EC 2.3.1.86
   H+ + NADPH + Trans-Dodec-2-enoyl-[acyl-carrier protein] → Dodecanoyl-ACP (n-C12:0ACP) + NADP+  (cytosol)
   Genes: WP_013617658.1

56. Enoyl-[acyl-carrier-protein] reductase (NADPH) (n-C10:0), EC 2.3.1.86
   H+ + NADPH + Trans-Dec-2-enoyl-[acyl-carrier protein] → Decanoyl-ACP (n-C10:0ACP) + NADP+  (cytosol)
   Genes: WP_013617658.1

57. Trans-2-decenoyl-ACP isomerase
   Trans-Dec-2-enoyl-[acyl-carrier protein] ⇌ Cis-dec-3-enoyl-[acyl-carrier protein] (n-C10:1)  (cytosol)

58. 3-oxoacyl-[acyl-carrier-protein] synthase (n-C12:1), EC 2.3.1.41
   Cis-dec-3-enoyl-[acyl-carrier protein] (n-C10:1) + H+ + Malonyl-[acyl-carrier protein] → 3-oxo-cis-dodec-5-enoyl-[acyl-carrier protein] + Acyl carrier protein + CO2  (cytosol)
   Genes: WP_013618212.1 or WP_013619163.1 or WP_041584043.1

59. 3-oxoacyl-[acyl-carrier-protein] reductase (n-C12:1), EC 1.1.1.100
   3-oxo-cis-dodec-5-enoyl-[acyl-carrier protein] + H+ + NADPH → (R)-3-hydroxy-cis-dodec-5-enoyl-[acyl-carrier protein] + NADP+  (cytosol)
   Genes: WP_013618874.1 or WP_013619168.1

60. 3-hydroxyacyl-[acyl-carrier-protein] dehydratase (n-C12:1), EC 4.2.1.61
   (R)-3-hydroxy-cis-dodec-5-enoyl-[acyl-carrier protein] → H2O + Trans-3-cis-5-dodecenoyl-[acyl-carrier protein]  (cytosol)

61. Enoyl-[acyl-carrier-protein] reductase (NADH) (n-C12:1), EC 1.3.1.9
   H+ + NADH + Trans-3-cis-5-dodecenoyl-[acyl-carrier protein] → Cis-dodec-5-enoyl-[acyl-carrier protein] (n-C12:1) + NAD+  (cytosol)
   Genes: WP_013617658.1 or WP_013619479.1

62. 3-oxoacyl-[acyl-carrier-protein] synthase (n-C14:1), EC 2.3.1.41
   Cis-dodec-5-enoyl-[acyl-carrier protein] (n-C12:1) + H+ + Malonyl-[acyl-carrier protein] → 3-oxo-cis-myristol-7-eoyl-[acyl-carrier protein] + Acyl carrier protein + CO2  (cytosol)
   Genes: WP_013618212.1 or WP_013619163.1 or WP_041584043.1

63. 3-oxoacyl-[acyl-carrier-protein] reductase (n-C14:1), EC 1.1.1.100
   3-oxo-cis-myristol-7-eoyl-[acyl-carrier protein] + H+ + NADPH → (R)-3-hydroxy-cis-myristol-7-eoyl-[acyl-carrier protein] + NADP+  (cytosol)
   Genes: WP_013618874.1 or WP_013619168.1

64. 3-hydroxyacyl-[acyl-carrier-protein] dehydratase (n-C14:1), EC 4.2.1.61
   (R)-3-hydroxy-cis-myristol-7-eoyl-[acyl-carrier protein] → H2O + Trans-3-cis-7-myristoleoyl-[acyl-carrier protein]  (cytosol)

65. Enoyl-[acyl-carrier-protein] reductase (NADH) (n-C14:1), EC 1.3.1.9
   H+ + NADH + Trans-3-cis-7-myristoleoyl-[acyl-carrier protein] → NAD+ + Cis-tetradec-7-enoyl-[acyl-carrier protein] (n-C14:1)  (cytosol)
   Genes: WP_013617658.1 or WP_013619479.1

66. Enoyl-[acyl-carrier-protein] reductase (NADPH) (n-C14:1), EC 1.3.1.10
   H+ + NADPH + Trans-3-cis-7-myristoleoyl-[acyl-carrier protein] → NADP+ + Cis-tetradec-7-enoyl-[acyl-carrier protein] (n-C14:1)  (cytosol)
   Genes: WP_013617658.1

67. Enoyl-[acyl-carrier-protein] reductase (NADPH) (n-C12:1), EC 1.3.1.10
   H+ + NADPH + Trans-3-cis-5-dodecenoyl-[acyl-carrier protein] → Cis-dodec-5-enoyl-[acyl-carrier protein] (n-C12:1) + NADP+  (cytosol)
   Genes: WP_013617658.1

68. Enoyl-[acyl-carrier-protein] reductase (NADPH) (n-C8:0), EC 2.3.1.86
   H+ + NADPH + Trans-Oct-2-enoyl-[acyl-carrier protein] → NADP+ + Octanoyl-ACP (n-C8:0ACP)  (cytosol)
   Genes: WP_013617658.1

69. Enoyl-[acyl-carrier-protein] reductase (NADPH) (n-C6:0), EC 2.3.1.86
   H+ + NADPH + Trans-Hex-2-enoyl-[acyl-carrier protein] → Hexanoyl-ACP (n-C6:0ACP) + NADP+  (cytosol)
   Genes: WP_013617658.1

70. Enoyl-[acyl-carrier-protein] reductase (NADPH) (n-C4:0), EC 2.3.1.86
   But-2-enoyl-[acyl-carrier protein] + H+ + NADPH → Butyryl-ACP (n-C4:0ACP) + NADP+  (cytosol)
   Genes: WP_013617658.1

71. D-alanine-D-alanine ligase (reversible), EC 6.3.2.4
   2 D-Alanine + ATP ⇌ ADP + D-Alanyl-D-alanine + H+ + Phosphate  (cytosol)
   Genes: WP_013617453.1

72. UDP-N-acetylmuramoyl-L-alanyl-D-glutamyl-meso-2,6-diaminopimeloyl-D-alanyl-D-alanine synthetase, EC 6.3.2.10
   D-Alanyl-D-alanine + ATP + UDP-N-acetylmuramoyl-L-alanyl-D-gamma-glutamyl-meso-2,6-diaminopimelate → ADP + H+ + Phosphate + UDP-N-acetylmuramoyl-L-alanyl-D-glutamyl-meso-2,6-diaminopimeloyl-D-alanyl-D-alanine  (cytosol)
   Genes: WP_013617615.1

73. Phospho-N-acetylmuramoyl-pentapeptide-transferase (meso-2,6-diaminopimelate), EC 2.7.8.13
   Undecaprenyl phosphate + UDP-N-acetylmuramoyl-L-alanyl-D-glutamyl-meso-2,6-diaminopimeloyl-D-alanyl-D-alanine → Undecaprenyl-diphospho-N-acetylmuramoyl-L-alanyl-D-glutamyl-meso-2,6-diaminopimeloyl-D-alanyl-D-alanine + UMP  (cytosol)
   Genes: WP_013618019.1

74. UDP-N-acetylglucosamine-N-acetylmuramyl-(pentapeptide)pyrophosphoryl-undecaprenol N-acetylglucosamine transferase, EC 2.4.1.227
   UDP-N-acetyl-D-glucosamine + Undecaprenyl-diphospho-N-acetylmuramoyl-L-alanyl-D-glutamyl-meso-2,6-diaminopimeloyl-D-alanyl-D-alanine → H+ + Undecaprenyl-diphospho-N-acetylmuramoyl-(N-acetylglucosamine)-L-ala-D-glu-meso-2,6-diaminopimeloyl-D-ala-D-ala + UDP  (cytosol)
   Genes: WP_013618016.1

75. Fatty-acid-CoA ligase (decanoate transport via vectoral Co-A coupling)
   ATP [cytosol] + CoA [cytosol] + Decanoate (n-C10:0) [periplasm] + H+ [periplasm] → AMP [cytosol] + Decanoyl-CoA (n-C10:0CoA) [cytosol] + H+ [cytosol] + Diphosphate [cytosol]
   Genes: WP_013616977.1 or WP_013617555.1

76. Fatty-acid-CoA thioesterase (decanoate), EC 3.1.2.2
   Decanoyl-CoA (n-C10:0CoA) + H2O → CoA + Decanoate (n-C10:0) + H+  (cytosol)

77. Fatty-acid-CoA ligase (dodecanoate transport via vectoral Co-A coupling)
   ATP [cytosol] + CoA [cytosol] + Dodecanoate (n-C12:0) [periplasm] + H+ [periplasm] → AMP [cytosol] + Dodecanoyl-CoA (n-C12:0CoA) [cytosol] + H+ [cytosol] + Diphosphate [cytosol]
   Genes: WP_013616977.1 or WP_013617555.1

78. Fatty-acid-CoA thioesterase (dodecanoate), EC 3.1.2.2
   Dodecanoyl-CoA (n-C12:0CoA) + H2O → CoA + Dodecanoate (n-C12:0) + H+  (cytosol)

79. Fatty-acid-CoA ligase (tetradecanoate transport via vectoral Co-A coupling)
   ATP [cytosol] + CoA [cytosol] + H+ [periplasm] + Tetradecanoate (n-C14:0) [periplasm] → AMP [cytosol] + H+ [cytosol] + Diphosphate [cytosol] + Tetradecanoyl-CoA (n-C14:0CoA) [cytosol]
   Genes: WP_013616977.1 or WP_013617555.1

80. Fatty-acid-CoA thioesterase (tetradecanoate), EC 3.1.2.2
   H2O + Tetradecanoyl-CoA (n-C14:0CoA) → CoA + H+ + Tetradecanoate (n-C14:0)  (cytosol)

81. Fatty-acid-CoA ligase (tetradecenoate transport via vectoral Co-A coupling)
   ATP [cytosol] + CoA [cytosol] + H+ [periplasm] + Tetradecenoate (n-C14:1) [periplasm] → AMP [cytosol] + H+ [cytosol] + Diphosphate [cytosol] + Tetradecenoyl-CoA (n-C14:1CoA) [cytosol]
   Genes: WP_013616977.1 or WP_013617555.1

82. Fatty-acid-CoA thioesterase (tetradecenoate)
   H2O + Tetradecenoyl-CoA (n-C14:1CoA) → CoA + H+ + Tetradecenoate (n-C14:1)  (cytosol)

83. Fatty-acid-CoA ligase (hexadecanoate transport via vectoral Co-A coupling)
   ATP [cytosol] + CoA [cytosol] + H+ [periplasm] + Hexadecanoate (n-C16:0) [periplasm] → AMP [cytosol] + H+ [cytosol] + Palmitoyl-CoA (n-C16:0CoA) [cytosol] + Diphosphate [cytosol]
   Genes: WP_013616977.1 or WP_013617555.1

84. Fatty-acid-CoA thioesterase (hexadecanoate), EC 3.1.2.22
   H2O + Palmitoyl-CoA (n-C16:0CoA) → CoA + H+ + Hexadecanoate (n-C16:0)  (cytosol)

85. Fatty-acid-CoA ligase (hexadecenoate transport via vectoral Co-A coupling)
   ATP [cytosol] + CoA [cytosol] + H+ [periplasm] + Hexadecenoate (n-C16:1) [periplasm] → AMP [cytosol] + H+ [cytosol] + Hexadecenoyl-CoA (n-C16:1CoA) [cytosol] + Diphosphate [cytosol]
   Genes: WP_013616977.1 or WP_013617555.1

86. Fatty-acid-CoA thioesterase (hexadecenoate)
   H2O + Hexadecenoyl-CoA (n-C16:1CoA) → CoA + H+ + Hexadecenoate (n-C16:1)  (cytosol)

87. Fatty-acid-CoA ligase (octadecanoate transport via vectoral Co-A coupling)
   ATP [cytosol] + CoA [cytosol] + H+ [periplasm] + Octadecanoate (n-C18:0) [periplasm] → AMP [cytosol] + H+ [cytosol] + Diphosphate [cytosol] + Stearoyl-CoA (n-C18:0CoA) [cytosol]
   Genes: WP_013616977.1 or WP_013617555.1

88. Fatty-acid-CoA ligase (octadecenoate transport via vectoral Co-A coupling)
   ATP [cytosol] + CoA [cytosol] + H+ [periplasm] + Octadecenoate (n-C18:1) [periplasm] → AMP [cytosol] + H+ [cytosol] + Octadecenoyl-CoA (n-C18:1CoA) [cytosol] + Diphosphate [cytosol]
   Genes: WP_013616977.1 or WP_013617555.1

89. Fatty-acid-CoA thioesterase (octadecenoate)
   H2O + Octadecenoyl-CoA (n-C18:1CoA) → CoA + H+ + Octadecenoate (n-C18:1)  (cytosol)

90. Fatty-acid-CoA ligase (hexanoate transport via vectoral Co-A coupling)
   ATP [cytosol] + CoA [cytosol] + H+ [periplasm] + Hexanoate (n-C6:0) [periplasm] → AMP [cytosol] + H+ [cytosol] + Hexanoyl-CoA (n-C6:0CoA) [cytosol] + Diphosphate [cytosol]
   Genes: WP_013616977.1 or WP_013617555.1

91. Fatty-acid-CoA thioesterase (hexanoate)
   H2O + Hexanoyl-CoA (n-C6:0CoA) → CoA + H+ + Hexanoate (n-C6:0)  (cytosol)

92. Fatty-acid-CoA ligase (octanoate transport via vectoral Co-A coupling)
   ATP [cytosol] + CoA [cytosol] + H+ [periplasm] + Octanoate (n-C8:0) [periplasm] → AMP [cytosol] + H+ [cytosol] + Octanoyl-CoA (n-C8:0CoA) [cytosol] + Diphosphate [cytosol]
   Genes: WP_013616977.1 or WP_013617555.1

93. Fatty-acid-CoA thioesterase (octanoate)
   H2O + Octanoyl-CoA (n-C8:0CoA) → CoA + H+ + Octanoate (n-C8:0)  (cytosol)

94. Glucose-1-phosphate thymidylyltransferase, EC 2.7.7.24
   DTTP + D-Glucose 1-phosphate + H+ → DTDPglucose + Diphosphate  (cytosol)
   Genes: WP_013616326.1 or WP_013616847.1

95. DTDPglucose 4,6-dehydratase, EC 4.2.1.46
   DTDPglucose → DTDP-4-dehydro-6-deoxy-D-glucose + H2O  (cytosol)
   Genes: WP_013618423.1 or WP_013619200.1

96. DTDP-4-dehydrorhamnose 3,5-epimerase, EC 5.1.3.13
   DTDP-4-dehydro-6-deoxy-D-glucose → DTDP-4-dehydro-6-deoxy-L-mannose  (cytosol)
   Genes: WP_013618848.1

97. DTDP-4-dehydrorhamnose reductase, EC 1.1.1.133
   DTDP-4-dehydro-6-deoxy-L-mannose + H+ + NADPH → DTDP-L-rhamnose + NADP+  (cytosol)
   Genes: WP_013618849.1

98. Glutamine-fructose-6-phosphate transaminase, EC 2.6.1.16
   D-Fructose 6-phosphate + L-Glutamine → D-Glucosamine 6-phosphate + L-Glutamate  (cytosol)
   Genes: WP_013616740.1

99. Glutamate racemase, EC 5.1.1.3
   D-Glutamate ⇌ L-Glutamate  (cytosol)
   Genes: WP_013618074.1

100. Myo-inositol 1-phosphatase, EC 3.1.3.25
   H2O + 1D-myo-Inositol 1-phosphate → Myo-Inositol + Phosphate  (cytosol)
   Genes: WP_013616669.1

101. UDP-N-acetylglucosamine diphosphorylase, EC 2.7.7.23
   N-Acetyl-D-glucosamine 1-phosphate + H+ + UTP → Diphosphate + UDP-N-acetyl-D-glucosamine  (cytosol)

102. UDP-N-acetylglucosamine:undecaprenylphosphate N-acetylglucosamine -1-phosphate transferase
   UDP-N-acetyl-D-glucosamine + Undecaprenyl phosphate → UMP + Undecaprenyl diphospho N-acetyl-glucosamine  (cytosol)
   Genes: WP_013618644.1

103. UDP-N-acetylglucosamine 1-carboxyvinyltransferase, EC 2.5.1.7
   Phosphoenolpyruvate + UDP-N-acetyl-D-glucosamine → Phosphate + UDP-N-acetyl-3-O-(1-carboxyvinyl)-D-glucosamine  (cytosol)
   Genes: WP_013617464.1

104. UDP-N-acetylenolpyruvoylglucosamine reductase, EC 1.3.1.98
   H+ + NADPH + UDP-N-acetyl-3-O-(1-carboxyvinyl)-D-glucosamine → NADP+ + UDP-N-acetylmuramate  (cytosol)
   Genes: WP_013617026.1 or WP_013618658.1

105. UDP-N-acetylmuramoyl-L-alanine synthetase, EC 6.3.2.8
   L-Alanine + ATP + UDP-N-acetylmuramate → ADP + H+ + Phosphate + UDP-N-acetylmuramoyl-L-alanine  (cytosol)
   Genes: WP_013618015.1

106. UDP-N-acetylmuramoyl-L-alanyl-D-glutamate synthetase, EC 6.3.2.9
   ATP + D-Glutamate + UDP-N-acetylmuramoyl-L-alanine → ADP + H+ + Phosphate + UDP-N-acetylmuramoyl-L-alanyl-D-glutamate  (cytosol)
   Genes: WP_013618018.1

107. UDP-N-acetylmuramoyl-L-alanyl-D-glutamyl-meso-2,6-diaminopimelate synthetase, EC 6.3.2.13
   Meso-2,6-Diaminoheptanedioate + ATP + UDP-N-acetylmuramoyl-L-alanyl-D-glutamate → ADP + H+ + Phosphate + UDP-N-acetylmuramoyl-L-alanyl-D-gamma-glutamyl-meso-2,6-diaminopimelate  (cytosol)
   Genes: WP_013618020.1

108. Undecaprenyl-diphosphatase
   H2O + Undecaprenyl diphosphate → H+ + Phosphate + Undecaprenyl phosphate  (cytosol)
   Genes: WP_013618280.1 or WP_041583857.1

109. Undecaprenyl-diphosphatase (periplasm)
   H2O + Undecaprenyl diphosphate → H+ + Phosphate + Undecaprenyl phosphate  (extracellular space)
   Genes: WP_013618280.1

110. Undecaprenyl-diphosphatase (periplasm)
   H2O + Undecaprenyl diphosphate → H+ + Phosphate + Undecaprenyl phosphate  (periplasm)
   Genes: WP_013618280.1 or WP_041583857.1

111. UDPgalactopyranose mutase, EC 5.4.99.9
   UDPgalactose → UDP-D-galacto-1,4-furanose  (cytosol)
   Genes: WP_013617212.1

112. UDPglucose 6-dehydrogenase, EC 1.1.1.22
   H2O + 2 NAD+ + UDPglucose → 3 H+ + 2 NADH + UDP-D-glucuronate  (cytosol)
   Genes: WP_013616310.1

113. GDP-mannose phyrophosphatase, EC 3.6.1.21
   GDP-D-mannose + H2O → GMP + 2 H+ + D-Mannose 1-phosphate  (cytosol)

114. Mannose-1-phosphate guanylyltransferase (GDP), EC 2.7.7.22
   GDP + H+ + D-Mannose 1-phosphate → GDP-D-mannose + Phosphate  (cytosol)
   Genes: WP_013618899.1 or WP_041583796.1

Genes: WP_013618874.1, WP_013619168.1, WP_013618212.1, WP_013619163.1, WP_041584043.1, WP_013616977.1, WP_013618644.1, WP_013617453.1, WP_013617658.1, WP_013619479.1, WP_013617555.1, WP_013616326.1, WP_013616847.1, WP_013616740.1, WP_013618074.1, WP_013618899.1, WP_041583796.1, WP_013616669.1, WP_013618019.1, WP_013618848.1, WP_013618849.1, WP_013618423.1, WP_013619200.1, WP_013618020.1, WP_013617464.1, WP_013618016.1, WP_013618018.1, WP_013618015.1, WP_013617026.1, WP_013618658.1, WP_013618280.1, WP_041583857.1, WP_013617212.1, WP_013616310.1, WP_013617615.1